Ralstonia solanacearum (kerima01/FluxAnalysis_Ralstonia): Heme biosynthesis
Organism: Ralstonia solanacearum
12 reactions and 12 genes.

reaction | equation | compartment | EC | gene rule | PMID
PPBNGS: porphobilinogen_synthase | 2 5 Amino 4 oxopentanoate -> Porphobilinogen + proton H + 2 H2O | cytoplasm | 4.2.1.24 | RSc2989 | -
GLUTRR: glutamyl tRNA reductase | proton H + Nicotinamide adenine dinucleotide phosphate reduced + L Glutamyl tRNA Glu -> Nicotinamide adenine dinucleotide phosphate + L Glutamate 1 semialdehyde + tRNA Glu | cytoplasm | 1.2.1.70 | RSc2900 | -
G1SAT: glutamate 1 semialdehyde aminotransferase | L Glutamate 1 semialdehyde <-> 5 Amino 4 oxopentanoate | cytoplasm | 5.4.3.8 | RSc0666 | -
CPPPGO: coproporphyrinogen oxidase O2 required | Dioxygen + Coproporphyrinogen_III + 2 proton H -> Protoporphyrinogen_IX + 2 H2O + 2 Carbon dioxide | cytoplasm | 1.3.3.3 | RSc2192 | -
PPPGO: protoporphyrinogen oxidase aerobic | Protoporphyrinogen_IX + 1.5 Dioxygen -> Protoporphyrin + 3 H2O | cytoplasm | 1.3.3.4 | NoAssignment | -
FCLT: Ferrochelatase | Protoporphyrin + Iron 2 -> Protoheme + 2 proton H | cytoplasm | 4.99.1.1 | RSc2643 | -
UPPDC1: uroporphyrinogen decarboxylase uroporphyrinogen III | Uroporphyrinogen_III + 4 proton H -> Coproporphyrinogen_III + 4 Carbon dioxide | cytoplasm | 4.1.1.37 | RSc3303 | -
CPPPGO2: Oxygen Independent coproporphyrinogen III oxidase | Coproporphyrinogen_III + 2 S Adenosyl L methionine -> Protoporphyrinogen_IX + 2 5 Deoxyadenosine + 2 Carbon dioxide + 2 L_Methionine | cytoplasm | 1.3.98.3, 1.3.99.22 | RSc2161 | -
HEMEOS: Heme O synthase | H2O + Protoheme + Farnesyl_diphosphate -> Heme_O + Diphosphate | cytoplasm | 2.5.1.- | RSc0372 | -
PHEMEAS: putative hemeA synthase | H2O + Heme_O -> Heme_A + 2 H2 | cytoplasm | - | RSc0371 | -
HMBS: hydroxymethylbilane_synthase | H2O + 4 Porphobilinogen -> 4 Ammonium + Hydroxymethylbilane | cytoplasm | 2.5.1.61, 4.3.1.8 | RSc2357 | -
UPP3S: uroporphyrinogen III synthase | Hydroxymethylbilane -> H2O + Uroporphyrinogen_III | cytoplasm | 4.2.1.75 | RSc2356 | -